2-amino-3-carboxymuconate semialdehyde degradation to 2-hydroxypentadienoate in an organism that the file does not name
Subsystem of halo_metacycmodel_100 (Halo-GEM), a genome-scale metabolic model of an organism that the file does not name. It holds 4 reactions and 4 genes.

1. 2-amino 3-carboxymuconate 6-semialdehyde decarboxylase;2-amino-3-carboxymuconate-6-semialdehyde decarboxylase;aminocarboxymuconate-semialdehyde decarboxylase;2-amino-3-carboxymuconate 6-semialdehyde decarboxylase (AMINO-CARBOXYMUCONATE-SEMIALDEHYDE-RXN), EC 4.1.1.45
   2-amino-3-carboxymuconate-6-semialdehyde + H+ → (2Z,4E)-2-amino-6-oxohexa-2,4-dienoate + CO2  (system)
   Genes: TD01GL000440

2. 2-aminomuconic 6-semialdehyde dehydrogenase;2-aminomuconate-semialdehyde dehydrogenase;2-aminomuconate semialdehyde dehydrogenase;2-aminomucoate semialdehyde dehydrogenase;2-aminomuconate 6-semialdehyde dehydrogenase (1.2.1.32-RXN), EC 1.2.1.32
   (2Z,4E)-2-amino-6-oxohexa-2,4-dienoate + NAD+ + H2O → (2Z,4E)-2-aminomuconate + NADH + H+  (system)
   Genes: TD01GL000433

3. 2-aminomuconate deaminase (3.5.99.5-RXN), EC 3.5.99.5
   (2Z,4E)-2-aminomuconate + H2O → ammonium + (3E)-2-oxohex-3-enedioate  (system)
   Genes: TD01GL000438

4. 2-oxo-3-hexenedioate decarboxylase (4.1.1.77-RXN), EC 4.1.1.77
   (3E)-2-oxohex-3-enedioate + H+ → CO2 + (2Z)-2-hydroxypenta-2,4-dienoate  (system)
   Genes: TD01GL000437